A KEGG organism pathway
Organism: Corynebacterium pseudotuberculosis 31 (Prokaryotes > Bacteria > Actinomycetota > Corynebacterium)
The steps and any description are KEGG's general ones. This genome's genes are matched to them by orthology.

[Reaction sequence 1 (genes listed for only part of it)]
1. Chorismate <=> Isochorismate (R01717, EC 5.4.4.2). Catalysed by isochorismate synthase: CP31_04900.
2. Isochorismate => 2-Succinyl-5-enolpyruvyl-6-hydroxy-3-cyclohexene-1-carboxylate. Isochorismate + 2-Oxoglutarate <=> 2-Succinyl-5-enolpyruvyl-6-hydroxy-3-cyclohexene-1-carboxylate + CO2 (R08165, EC 2.2.1.9). Catalysed by 2-succinyl-5-enolpyruvyl-6-hydroxy-3-cyclohexene-1-carboxylate synthase: CP31_01800.
3. 2-Succinyl-5-enolpyruvyl-6-hydroxy-3-cyclohexene-1-carboxylate => (1R,6R)-6-Hydroxy-2-succinylcyclohexa-2,4-diene-1-carboxylate. Reaction R08166. No gene is listed for this step.
4. (1R,6R)-6-Hydroxy-2-succinylcyclohexa-2,4-diene-1-carboxylate => 2-Succinylbenzoate. 2-Succinylbenzoate + H2O <=> (1R,6R)-6-Hydroxy-2-succinylcyclohexa-2,4-diene-1-carboxylate (R04031, EC 4.2.1.113). Catalysed by o-succinylbenzoate synthase: CP31_01795.
5. 2-Succinylbenzoate => 2-Succinylbenzoyl-CoA. ATP + 2-Succinylbenzoate + CoA <=> AMP + Diphosphate + 2-Succinylbenzoyl-CoA (R04030, EC 6.2.1.26). Catalysed by o-succinylbenzoate---CoA ligase: CP31_01780.
6. 2-Succinylbenzoyl-CoA <=> 1,4-Dihydroxy-2-naphthoyl-CoA. 2-Succinylbenzoyl-CoA <=> 1,4-Dihydroxy-2-naphthoyl-CoA + H2O (R07263, EC 4.1.3.36). Catalysed by naphthoate synthase: CP31_01785.
7. 1,4-Dihydroxy-2-naphthoyl-CoA => 1,4-Dihydroxy-2-naphthoate. 1,4-Dihydroxy-2-naphthoyl-CoA + H2O <=> 1,4-Dihydroxy-2-naphthoate + CoA (R07262, EC 3.1.2.28). Catalysed by 1,4-dihydroxy-2-naphthoyl-CoA hydrolase: CP31_05460.
8. 1,4-Dihydroxy-2-naphthoate + all-trans-Polyprenyl diphosphate => Demethylmenaquinol. all-trans-Polyprenyl diphosphate + 1,4-Dihydroxy-2-naphthoate <=> Demethylmenaquinol + Diphosphate + CO2 (R10757, EC 2.5.1.74). Catalysed by 1,4-dihydroxy-2-naphthoate polyprenyltransferase: CP31_01775.
9. Demethylmenaquinol => Menaquinol. Demethylmenaquinol + S-Adenosyl-L-methionine <=> Menaquinol + S-Adenosyl-L-homocysteine (R09736, EC 2.1.1.163). Catalysed by demethylmenaquinone methyltransferase / 2-methoxy-6-polyprenyl-1,4-benzoquinol methylase: CP31_01815.

[Further reactions]
* 2-Methoxy-6-all-trans-polyprenyl-1,4-benzoquinol => 5-Methoxy-2-methyl-3-(all-trans-polyprenyl)benzene-1,4-diol. S-Adenosyl-L-methionine + 2-Methoxy-6-all-trans-polyprenyl-1,4-benzoquinol <=> S-Adenosyl-L-homocysteine + 5-Methoxy-2-methyl-3-(all-trans-polyprenyl)benzene-1,4-diol (R09737, EC 2.1.1.201). Catalysed by demethylmenaquinone methyltransferase / 2-methoxy-6-polyprenyl-1,4-benzoquinol methylase: CP31_01815.
* 2-Polyprenyl-6-methoxy-1,4-benzoquinone + S-Adenosyl-L-methionine <=> 2-Polyprenyl-3-methyl-6-methoxy-1,4-benzoquinone + S-Adenosyl-L-homocysteine (R08774). Catalysed by demethylmenaquinone methyltransferase / 2-methoxy-6-polyprenyl-1,4-benzoquinol methylase: CP31_01815.

This pathway is Ubiquinone and other terpenoid-quinone biosynthesis - Corynebacterium pseudotuberculosis 31.
KEGG pathway cop00130
Class: Metabolism > Metabolism of cofactors and vitamins
